AGORA2 Salmonella enterica subsp enterica serovar Newport str SH111077: Vitamin B2 metabolism
Organism: Salmonella enterica subsp enterica serovar Newport str SH111077
15 reactions and 18 genes.

1. 3,4-Dihydroxy-2-butanone-4-phosphate synthase (DB4PS), EC 4.1.99.12
   D-ribulose 5-phosphate(2-) => 3,4-dihydroxy-2-butanone 4-phosphate + Formate + H+  (cytosol)
   Genes: 1275974.3.776_6.peg

2. riboflavin synthase (RBFSa), EC 2.5.1.9
   4-(1-D-Ribitylamino)-5-aminouracil + 3,4-dihydroxy-2-butanone 4-phosphate => 6,7-Dimethyl-8-(1-D-ribityl)lumazine + 2 H2O + phosphate  (cytosol)
   Genes: 1275974.3.2527_8.peg

3. riboflavin synthase (RBFSb), EC 2.5.1.9
   2 6,7-Dimethyl-8-(1-D-ribityl)lumazine => 4-(1-D-Ribitylamino)-5-aminouracil + Riboflavin  (cytosol)
   Genes: 1275974.3.2358_10.peg

4. CTP:riboflavin 5-phosphotransferase (RBF5PT)
   CTP + Riboflavin <=> CDP + FMN + H+  (cytosol)
   Genes: WP_000706460.1

5. Acid Phosphatase (FMN) (ACP1_FMN_), EC 3.1.3.2
   FMN + H2O => phosphate + Riboflavin  (cytosol)
   Genes: WP_031606651.1 or WP_000985570.1 or WP_000217910.1

6. Riboflavin Kinase (RBFK), EC 2.7.1.26
   ATP + Riboflavin => ADP + FMN + H+  (cytosol)
   Genes: 1275974.3.1262_19_17.peg

7. FMN Adenylyltransferase (FMNAT), EC 2.7.7.2
   ATP + FMN + H+ => FAD + Diphosphate  (cytosol)
   Genes: 1275974.3.1262_19_17.peg

8. diaminohydroxyphosphoribosylaminopryrimidine deaminase (25drapp) (DHPPDA2), EC 3.5.4.26
   2,5-Diamino-6-(ribosylamino)-4-(3H)-pyrimidinone 5-phosphate + H2O + H+ => 5-Amino-6-(5-phosphoribosylamino)uracil + Ammonium  (cytosol)
   Genes: 1275974.3.2526_2_5.peg

9. 5-amino-6-(5-phosphoribosylamino)uracil reductase (APRAUR), EC 1.1.1.193
   5-Amino-6-(5-phosphoribosylamino)uracil + H+ + NADPH => 5-Amino-6-(5-phosphoribitylamino)uracil + NADP+  (cytosol)
   Genes: 1275974.3.2526_2_5.peg

10. pyrimidine phosphatase (PMDPHT), EC 3.1.3.-
   5-Amino-6-(5-phosphoribitylamino)uracil + H2O => 4-(1-D-Ribitylamino)-5-aminouracil + phosphate  (cytosol)

11. Ferroxidase (FERO), EC 1.16.3.1
   4 Fe2+ + 4 H+ + O2 => 4 Fe3+ + 2 H2O  (cytosol)
   Genes: G206_RS38925

12. GTP cyclohydrolase II (GTPCII), EC 3.5.4.25
   GTP + 3 H2O => 2,5-Diamino-6-hydroxy-4-(5-phosphoribosylamino)-pyrimidine + Formate + 2 H+ + Diphosphate  (cytosol)
   Genes: 1275974.3.272.peg

13. diaminohydroxyphosphoribosylaminopyrimidine deaminase (DHPPDA), EC 3.5.4.26
   2,5-Diamino-6-hydroxy-4-(5-phosphoribosylamino)-pyrimidine + H2O + H+ => 5-Amino-6-(5-phosphoribosylamino)uracil + Ammonium  (cytosol)
   Genes: G206_RS36450 and G206_RS36450

14. GTP diphosphokinase (GTPDPK), EC 2.7.6.5
   ATP + GTP => AMP + Guanosine 3-diphosphate 5-triphosphate + H+  (cytosol)
   Genes: G206_RS33815 or G206_RS30955

15. 5-Nucleotidase (dTMP) (NTD5_a), EC 3.1.3.35, 3.1.3.5, 3.1.3.89
   H2O + NMN => phosphate + N-Ribosylnicotinamide  (cytosol)
   Genes: (G206_RS41645 or G206_RS40800 or G206_RS30540) or G206_RS45960

Genes: WP_031606651.1, WP_000985570.1, WP_000217910.1, 1275974.3.2526_2_5.peg, 1275974.3.776_6.peg, G206_RS36450, G206_RS38925, 1275974.3.1262_19_17.peg, 1275974.3.272.peg, G206_RS33815, G206_RS30955, G206_RS41645, G206_RS40800, G206_RS30540, G206_RS45960, WP_000706460.1, 1275974.3.2527_8.peg, 1275974.3.2358_10.peg